Geraniol degradation in Bacillus cereus (strain B4264)
Subsystem of Path2Models BMID000000141991, a genome-scale metabolic model of Bacillus cereus (strain B4264). It holds 5 reactions and 5 genes.
The model assigns no subsystems; reactions are grouped by the KEGG pathway of their KEGG reaction, so a group may be only a fragment of its pathway. Arrows are two-way because the pipeline did not curate directions.

1. 3-methylcrotonyl-CoA:acetyl-CoA C-acyltransferase, EC 2.3.1.16
   CoA + 5-methyl-3-oxo-4-hexenoyl-CoA ⇌ acetyl-CoA(4-) + 3-methylbut-2-enoyl-CoA  (intracellular)
   Genes: BCB4264_A5149

2. 7-methyl-3-oxo-6-octenoyl-CoA:acetyl-CoA C-acyltransferase, EC 2.3.1.-, 2.3.1.16
   CoA + 7-methyl-3-oxooct-6-enoyl-CoA OK ⇌ acetyl-CoA(4-) + 5-methylhex-4-enoyl-CoA  (intracellular)
   Genes: BCB4264_A5149

3. R08092, EC 1.3.99.-
   FADH2 + (2E)-5-methylhexa-2,4-dienoyl-CoA ⇌ 5-methylhex-4-enoyl-CoA + FAD  (intracellular)
   Genes: BCB4264_A2318 or BCB4264_A5465

4. R08097, EC 2.8.3.-
   H2O + cis-geranoyl-CoA(4-) ⇌ H(+) + CoA + geranate  (intracellular)
   Genes: BCB4264_A1863

5. 3-hydroxy-3-(4-methylpent-3-en-1-yl)glutaryl-CoA acetate-lyase (7-methyl-3-oxooct-6-enoyl-CoA-forming), EC 4.1.3.26, 4.1.3.4
   4 H(+) + acetate + 7-methyl-3-oxooct-6-enoyl-CoA OK ⇌ 4 H(+) + 3-hydroxy-3-(4-methylpent-3-en-1-yl)glutaryl-CoA(5-)  (intracellular)
   Genes: BCB4264_A2514